Cardiolipin Biosynthesis CL(13:0/a-13:0/a-25:0/a-25:0) (SMP0196270)

Organism: Homo sapiens
Category: Metabolite Pathway / Metabolic

Description:
Cardiolipin (CL) is an important component of the inner mitochondrial membrane where it constitutes about 20% of the total lipid composition. It is essential for the optimal function of numerous enzymes that are involved in mitochondrial energy metabolism (Wikipedia). Cardiolipin biosynthesis occurs mainly in the mitochondria, but there also exists an alternative synthesis route for CDP-diacylglycerol that takes place in the endoplasmic reticulum. This second route may supplement this pathway. All membrane-localized enzymes are coloured dark green in the image. First, dihydroxyacetone phosphate (or glycerone phosphate) from glycolysis is used by the cytosolic enzyme glycerol-3-phosphate dehydrogenase [NAD(+)] to synthesize sn-glycerol 3-phosphate. Second, the mitochondrial outer membrane enzyme glycerol-3-phosphate acyltransferase esterifies an acyl-group to the sn-1 position of sn-glycerol 3-phosphate to form 1-acyl-sn-glycerol 3-phosphate (lysophosphatidic acid or LPA). Third, the enzyme 1-acyl-sn-glycerol-3-phosphate acyltransferase converts LPA into phosphatidic acid (PA or 1,2-diacyl-sn-glycerol 3-phosphate) by esterifying an acyl-group to the sn-2 position of the glycerol backbone. PA is then transferred to the inner mitochondrial membrane to continue cardiolipin synthesis. Fourth, magnesium-dependent phosphatidate cytidylyltransferase catalyzes the conversion of PA into CDP-diacylglycerol. Fifth, CDP-diacylglycerol--glycerol-3-phosphate 3-phosphatidyltransferase synthesizes phosphatidylglycerophosphate (PGP). Sixth, phosphatidylglycerophosphatase and protein-tyrosine phosphatase dephosphorylates PGP to form phosphatidylglycerol (PG). Last, cardiolipin synthase catalyzes the synthesis of cardiolipin by transferring a phosphatidyl group from a second CDP-diacylglycerol to PG. It requires a divalent metal cation cofactor.

Reactions among these elements:
1. Dihydroxyacetone phosphate + NADH => Glycerol 3-phosphate + NAD; enzyme: Glycerol-3-phosphate dehydrogenase [NAD(+)], cytoplasmic (GPD1)

Proteins:
Glycerol-3-phosphate dehydrogenase [NAD(+)], cytoplasmic (GPD1, P21695); 1-Acyl-sn-glycerol-3-phosphate acyltransferase epsilon (AGPAT5, Q9NUQ2); Phosphatidate cytidylyltransferase 2 (CDS2, O95674); CDP-diacylglycerol--glycerol-3-phosphate 3-phosphatidyltransferase, mitochondrial (PGS1, Q32NB8); Phosphatidylglycerophosphatase and protein-tyrosine phosphatase 1 (PTPMT1, Q8WUK0); Cardiolipin synthase (CRLS1, Q9UJA2); Glycerol-3-phosphate acyltransferase

Genes in the diagram:
GPAM

Metabolites:
Anteisotridecanoyl-CoA; CDP-DG(a-25:0/a-25:0); Coenzyme A; Cytidine monophosphate; Cytidine triphosphate; Dihydroxyacetone phosphate; Glycerol 3-phosphate; Hydrogen Ion; NAD; NADH; PG(16:0/16:0); Phosphate; Pyrophosphate; Tridecanoyl-CoA; Water

References:
PMID 16678169, PMID 21173190, PMID 22409430, PMID 18238778, PMID 16460752, PMID 24549054, PMID 7772607, PMID 14702039, PMID 17974005